AGORA2 Staphylococcus epidermidis VCU065: Vitamin B6 metabolism
Organism: Staphylococcus epidermidis VCU065
7 reactions and 9 genes.

reaction | equation | compartment | EC | gene rule | PMID
2ACAMSUCCAH: 2-(Acetamidomethylene)succinate amidohydrolase (deaminating,decarboxylating) | 2-(Acetamidomethylene)succinate + 2 H2O + H+ => Acetate + CO2 + Ammonium + Succinic semialdehyde | cytosol | - | EQW00_RS07275 [WP_001832789.1] | -
4HTHRS: 4-Hydroxy-L-threonine synthase | H2O + O-Phospho-4-hydroxy-L-threonine => 4-Hydroxy-L-threonine + phosphate | cytosol | 4.2.3.1 | SEVCU065_RS06310 or WP_001829478.1 | -
PERD: Erythronate 4-phosphate (4per) dehydrogenase | 4-Phospho-D-erythronate + NAD+ <=> H+ + NADH + 2-Oxo-3-hydroxy-4-phosphobutanoate | cytosol | 1.1.1.290 | 904324.3.1622_4.peg | -
PLPS: Pyridoxine biosynthesis glutamine amidotransferase | Glyceraldehyde 3-phosphate + L-glutamine + D-ribulose 5-phosphate(2-) => L-glutamate + 3 H2O + H+ + phosphate + Pyridoxal 5-phosphate | cytosol | 2.4.2.- | SEVCU065_RS07515 or SEVCU065_RS07520 | -
PYDAMK: Pyridoxamine Kinase | ATP + Pyridoxamine => ADP + H+ + Pyridoxamine 5-phosphate | cytosol | 2.7.1.35 | WP_001829500.1 or SEVCU065_RS06315 | -
PYDXK: Pyridoxal Kinase | ATP + Pyridoxal => ADP + H+ + Pyridoxal 5-phosphate | cytosol | 2.7.1.35 | 904324.3.2269_12.peg | -
PYDXNK: Pyridoxine Kinase | ATP + Pyridoxine => ADP + H+ + Pyridoxine 5-phosphate | cytosol | 2.7.1.35 | WP_001829500.1 or SEVCU065_RS06315 | -